One subsystem of Azoarcus_sp._EbN1_SEED_model (yw595/SEED), a genome-scale metabolic model of Aromatoleum aromaticum EbN1: 4 reactions and 4 genes.

1. ATP:L-aspartate 4-phosphotransferase, EC 2.7.2.4
   ATP + L-Aspartate + H+ <-> ADP + 4-Phospho-L-aspartate  (cytosol)
   Genes: peg.883

2. L-Aspartate-4-semialdehyde:NADP+ oxidoreductase (phosphorylating), EC 1.2.1.11
   NADPH + 4-Phospho-L-aspartate -> NADP + Phosphate + L-Aspartate4-semialdehyde  (cytosol)
   Genes: peg.2591

3. L-Homoserine:NAD+ oxidoreductase, EC 1.1.1.3
   NAD + L-Homoserine <-> NADH + H+ + L-Aspartate4-semialdehyde  (cytosol)
   Genes: peg.2713

4. O-Phospho-L-homoserine phospho-lyase (adding water), EC 4.2.99.2
   H2O + O-Phospho-L-homoserine -> Phosphate + H+ + L-Threonine  (cytosol)
   Genes: peg.2715

Subsystem: Threonine and Homoserine Biosynthesis